AA6 (Toepfer-Lab/C7-maize-syncom): Oxidative Phosphorylation
Organism: an organism or community that the file does not name
33 reactions and 61 genes.
The model file names no subsystems; reactions are grouped by the subsystem or pathway that their identifiers have in BiGG, VMH, KEGG or MetaCyc, so a group may be only a fragment of its pathway.

1. ATP synthase (four protons for one ATP) (periplasm), EC 3.6.3.14
   ADP [cytosol] + 4 H+ [periplasm] + Phosphate [cytosol] ⇌ ATP [cytosol] + H2O [cytosol] + 3 H+ [cytosol]
   Genes: (WP_079217884.1 and WP_079217886.1 and WP_079217887.1 and WP_079217888.1 and WP_079217889.1 and WP_079217890.1) or (WP_006461334.1 and WP_079217884.1 and WP_079217885.1 and WP_079217886.1 and WP_079217887.1 and WP_079217888.1 and WP_079217889.1) or (WP_079217884.1 and WP_079217885.1 and WP_079217886.1 and WP_079217887.1 and WP_079217888.1 and WP_079217889.1 and WP_079217890.1)
   MetaNetX MNXR96136

2. Cytochrome oxidase bd (ubiquinol-8: 2 protons)
   2 H+ [cytosol] + 0.5 O2 [cytosol] + Ubiquinol-8 [cytosol] → H2O [cytosol] + 2 H+ [extracellular space] + Ubiquinone-8 [cytosol]
   Genes: WP_079214897.1 or (WP_079214897.1 and WP_079215503.1 and WP_079215504.1)
   MetaNetX MNXR97031

3. Cytochrome oxidase bd (ubiquinol-8: 2 protons) (periplasm)
   2 H+ [cytosol] + 0.5 O2 [cytosol] + Ubiquinol-8 [cytosol] → H2O [cytosol] + 2 H+ [periplasm] + Ubiquinone-8 [cytosol]
   Genes: WP_079215503.1 and WP_079215504.1
   MetaNetX MNXR97031

4. Cytochrome oxidase bo3 (ubiquinol-8: 4 protons) (periplasm)
   4 H+ [cytosol] + 0.5 O2 [cytosol] + Ubiquinol-8 [cytosol] → H2O [cytosol] + 4 H+ [periplasm] + Ubiquinone-8 [cytosol]
   Genes: (WP_079214897.1 and WP_079214898.1 and WP_079219071.1) or (WP_079214897.1 and WP_079214898.1 and WP_079214899.1 and WP_079219071.1)
   MetaNetX MNXR97036

5. Glycerol-3-phosphate dehydrogenase (ubiquinone-8)
   Glycerol 3-phosphate + Ubiquinone-8 → Dihydroxyacetone phosphate + Ubiquinol-8  (cytosol)
   Genes: WP_079214737.1 or WP_079216598.1
   Rhea 28751, 28752; MetaNetX MNXR99880

6. Glucose dehydrogenase (ubiquinone-8 as acceptor) (periplasm)
   D-Glucose [periplasm] + H2O [periplasm] + Ubiquinone-8 [cytosol] → D-Gluconate [periplasm] + H+ [periplasm] + Ubiquinol-8 [cytosol]
   Genes: WP_079219080.1
   MetaNetX MNXR100177

7. D-lactate dehydrogenase
   D-Lactate + Ubiquinone-8 → Pyruvate + Ubiquinol-8  (cytosol)
   Genes: WP_079216893.1 or (WP_079218315.1 and WP_079218316.1 and WP_079218317.1)
   Rhea 29079, 29080; MetaNetX MNXR101039

8. Pyruvate oxidase
   H2O + Pyruvate + Ubiquinone-8 → Acetate + CO2 + Ubiquinol-8  (cytosol)
   Genes: WP_079215021.1
   Rhea 29167, 29168; MetaNetX MNXR103067

9. L-Lactate dehydrogenase (ubiquinone), EC 1.1.2.3
   L-Lactate + Ubiquinone-8 → Pyruvate + Ubiquinol-8  (cytosol)
   Genes: WP_079214763.1 or WP_237772533.1
   MetaNetX MNXR101273

10. NADH dehydrogenase (ubiquinone-8 & 3 protons) (periplasm), EC 1.6.5.3
   4 H+ [cytosol] + NADH [cytosol] + Ubiquinone-8 [cytosol] → 3 H+ [periplasm] + NAD+ [cytosol] + Ubiquinol-8 [cytosol]
   Genes: WP_079214405.1
   MetaNetX MNXR101864

11. NADH dehydrogenase (demethylmenaquinone-8 & 3 protons) (periplasm), EC 1.6.5.3
   2-Demethylmenaquinone 8 [cytosol] + 4 H+ [cytosol] + NADH [cytosol] → 2-Demethylmenaquinol 8 [cytosol] + 3 H+ [periplasm] + NAD+ [cytosol]
   Genes: WP_079214405.1
   MetaNetX MNXR101866

12. NADH dehydrogenase (ubiquinone-8 )
   H+ + NADH + Ubiquinone-8 → NAD+ + Ubiquinol-8  (cytosol)
   Genes: WP_079214388.1 or WP_079214403.1 or WP_079216171.1 or WP_079217876.1
   Rhea 29107, 29108; MetaNetX MNXR101872

13. NADH dehydrogenase (demethylmenaquinone-8 & 0 protons)
   2-Demethylmenaquinone 8 + H+ + NADH → 2-Demethylmenaquinol 8 + NAD+  (cytosol)
   Genes: WP_079214403.1 or WP_079216171.1 or WP_079217876.1
   Rhea 30507, 30508; MetaNetX MNXR101876

14. NADPH Quinone Reductase (Ubiquinone-8)
   H+ + NADPH + Ubiquinone-8 → NADP+ + Ubiquinol-8  (cytosol)
   Genes: WP_079218621.1
   Rhea 29111, 29112; MetaNetX MNXR101891

15. NAD transhydrogenase, EC 1.6.1.1, 1.6.1.2, 1.6.1.3
   NAD+ + NADPH → NADH + NADP+  (cytosol)
   Genes: WP_079216720.1 and WP_079216723.1
   Rhea 11692, 11693; KEGG R00112; MetaNetX MNXR101898

16. Polyphosphate kinase
   ATP + Phosphate → ADP + Diphosphate  (cytosol)
   Genes: WP_079216022.1 or WP_079217892.1

17. Polyphosphate kinase
   ATP + Diphosphate → ADP + Inorganic triphosphate  (cytosol)
   Genes: WP_079216022.1 or WP_079217892.1

18. Succinate dehyrdogenase
   FADH2 + Ubiquinone-8 → FAD + Ubiquinol-8  (cytosol)
   Genes: (WP_050467913.1 and WP_079214481.1) or (WP_079214413.1 and WP_079218851.1 and WP_079218852.1)
   MetaNetX MNXR104630

19. Succinate dehydrogenase (irreversible)
   Ubiquinone-8 + Succinate → Fumarate + Ubiquinol-8  (cytosol)
   Genes: WP_050467913.1 or (WP_050467913.1 and WP_079214479.1) or (WP_050467913.1 and WP_079214480.1)
   Rhea 29187, 29188; MetaNetX MNXR99641

20. NAD(P) transhydrogenase (periplasm), EC 1.6.1.1
   2 H+ [periplasm] + NADH [cytosol] + NADP+ [cytosol] → 2 H+ [cytosol] + NAD+ [cytosol] + NADPH [cytosol]
   Genes: WP_079216720.1 and WP_079216723.1
   MetaNetX MNXR104805

21. Thioredoxin reductase (NADPH), EC 1.6.4.5, 1.8.1.9
   H+ + NADPH + Oxidized thioredoxin → NADP+ + Reduced thioredoxin  (cytosol)
   Genes: WP_079214265.1 or WP_079215160.1 or WP_079215368.1 or WP_079215879.1 or (WP_050469112.1 and WP_079215368.1)
   KEGG R02016; MetaNetX MNXR104766

22. Ubiquinol   cytochrome c reductase
   2 Ferricytochrome c C42H52FeN8O6S2 [cytosol] + 2 H+ [cytosol] + Ubiquinol-8 [cytosol] → 2 Ferrocytochrome c C42H53FeN8O6S2 [cytosol] + 2 H+ [periplasm] + Ubiquinone-8 [cytosol]
   Genes: WP_079218114.1 and WP_079218115.1 and WP_079218116.1
   MetaNetX MNXR96964

23. Cytochrome c oxidase aa3  2 protons1 electron    periplasm
   2 Ferrocytochrome c C42H53FeN8O6S2 [cytosol] + 2 H+ [cytosol] + 0.5 O2 [cytosol] → 2 Ferricytochrome c C42H52FeN8O6S2 [cytosol] + H2O [cytosol] + 2 H+ [periplasm]
   Genes: WP_079218061.1 and WP_079218062.1 and WP_079218063.1 and WP_079218065.1

24. Cytochrome c oxidase bb3  05 protons1 electron    periplasm
   2 Ferrocytochrome c C42H53FeN8O6S2 [cytosol] + H+ [cytosol] + 0.5 O2 [cytosol] → 2 Ferricytochrome c C42H52FeN8O6S2 [cytosol] + H2O [cytosol] + H+ [periplasm]
   Genes: WP_079215654.1 and WP_079215656.1 and WP_079215657.1

25. Cytochrome oxidase bd (menaquinol-8: 2 protons) (periplasm)
   2 H+ [cytosol] + Menaquinol 8 [cytosol] + 0.5 O2 [cytosol] → H2O [cytosol] + 2 H+ [periplasm] + Menaquinone 8 [cytosol]
   Genes: WP_079215503.1 and WP_079215504.1
   MetaNetX MNXR97032

26. Glycerol-3-phosphate dehydrogenase (menaquinone-8)
   Glycerol 3-phosphate + Menaquinone 8 → Dihydroxyacetone phosphate + Menaquinol 8  (cytosol)
   Genes: WP_079216598.1
   Rhea 29223, 29224; MetaNetX MNXR99881

27. Nitrate reductase (Menaquinol-8)
   2 H+ [cytosol] + Menaquinol 8 [cytosol] + Nitrate [cytosol] → H2O [cytosol] + 2 H+ [extracellular space] + Menaquinone 8 [cytosol] + Nitrite [cytosol]
   Genes: WP_079214539.1
   Rhea 29139, 29140; MetaNetX MNXR101988

28. L-Lactate dehydrogenase (menaquinone), EC 1.1.2.3
   L-Lactate + Menaquinone 8 → Menaquinol 8 + Pyruvate  (cytosol)
   Genes: WP_079214763.1 or WP_237772533.1
   MetaNetX MNXR101275

29. Quinol monooxygenase (menaquinol 8)
   Menaquinol 8 + 2 O2 → 2 H+ + Menaquinone 8 + 2 Superoxide anion  (cytosol)
   Rhea 29183, 29184; MetaNetX MNXR103393

30. NADH dehydrogenase (menaquinone-8 & 0 protons)
   H+ + Menaquinone 8 + NADH → Menaquinol 8 + NAD+  (cytosol)
   Genes: WP_079214403.1 or WP_079215721.1 or WP_079216171.1 or WP_079217876.1
   Rhea 29243, 29244; MetaNetX MNXR101863

31. NADH dehydrogenase (menaquinone-8 & 3 protons) (periplasm), EC 1.6.5.3
   4 H+ [cytosol] + Menaquinone 8 [cytosol] + NADH [cytosol] → 3 H+ [periplasm] + Menaquinol 8 [cytosol] + NAD+ [cytosol]
   Genes: WP_079214405.1
   MetaNetX MNXR101865

32. NADPH Quinone Reductase (Menaquinone-8)
   H+ + Menaquinone 8 + NADPH → Menaquinol 8 + NADP+  (cytosol)
   Genes: WP_079215721.1
   Rhea 29115, 29116; MetaNetX MNXR101892

33. Nitrite Reductase (NADH), EC 1.7.1.15, 1.7.1.4
   5 H+ + 3 NADH + Nitrite → 2 H2O + 3 NAD+ + Ammonium  (cytosol)
   Genes: WP_079214540.1 or WP_079214541.1 or WP_079214542.1
   Rhea 24628, 24629; KEGG R00787; MetaNetX MNXR102062

Genes: WP_079217884.1, WP_079217886.1, WP_079217887.1, WP_079217888.1, WP_079217889.1, WP_079217890.1, WP_006461334.1, WP_079217885.1, WP_079218114.1, WP_079218115.1, WP_079218116.1, WP_079214897.1, WP_079215503.1, WP_079215504.1, WP_079214898.1, WP_079219071.1, WP_079214899.1, WP_079218061.1, WP_079218062.1, WP_079218063.1, WP_079218065.1, WP_079215654.1, WP_079215656.1, WP_079215657.1, WP_079214737.1, WP_079216598.1, WP_079219080.1, WP_079216893.1, WP_079218315.1, WP_079218316.1, WP_079218317.1, WP_079214763.1, WP_237772533.1, WP_079214403.1, WP_079215721.1, WP_079216171.1, WP_079217876.1, WP_079214405.1, WP_079214388.1, WP_079218621.1, WP_079216720.1, WP_079216723.1, WP_079214539.1, WP_079214540.1, WP_079214541.1, WP_079214542.1, WP_079215021.1, WP_079216022.1, WP_079217892.1, WP_050467913.1, WP_079214481.1, WP_079214413.1, WP_079218851.1, WP_079218852.1, WP_079214479.1, WP_079214480.1, WP_079214265.1, WP_079215160.1, WP_079215368.1, WP_079215879.1, WP_050469112.1